One subsystem of Path2Models BMID000000142197, a genome-scale metabolic model of Helicobacter pylori OK113: 3 reactions and 3 genes.
The model assigns no subsystems; reactions are grouped by the KEGG pathway of their KEGG reaction, so a group may be only a fragment of its pathway. Arrows are two-way because the pipeline did not curate directions.

1. S-adenosylmethioninamine:spermidine 3-aminopropyltransferase, EC 2.5.1.16, 2.5.1.22
   H(+) + 5'-S-methyl-5'-thioadenosine + spermine(4+) ⇌ spermidine(3+) + S-adenosylmethioninaminium  (intracellular)
   Genes: HPOK113_0846

2. (R)-Pantoate:beta-alanine ligase (AMP-forming), EC 6.3.2.1
   H(+) + diphosphate(3-) + AMP + (R)-pantothenate ⇌ beta-alanine zwitterion + ATP + (R)-pantoate  (intracellular)
   Genes: HPOK113_0006

3. L-aspartate 1-carboxy-lyase (beta-alanine-forming), EC 4.1.1.11, 4.1.1.15
   H(+) + L-aspartate(1-) ⇌ CO(2) + beta-alanine zwitterion  (intracellular)
   Genes: HPOK113_1306

Subsystem: beta-Alanine metabolism